Glutathione metabolism in Staphylococcus aureus M0060
Subsystem of AGORA2 Staphylococcus aureus M0060, a genome-scale metabolic model of Staphylococcus aureus M0060, version 2.01. It holds 6 reactions and 4 genes.

- L-3-Cyanoalanine + L-glutamate + H+ ⇌ gamma-Glutamyl-beta-cyanoalanine + H2O in the cytosol. (5-Glutamyl)-peptide:amino-acid 5-glutamyltransferase (EC 2.3.2.2), encoded by UEY_RS07925. MetaNetX MNXR74185.
- L-3-Cyanoalanine + L-glutamate + 2 H+ → gamma-Glutamyl-3-aminopropiononitrile + CO2 + H2O in the cytosol. (5-Glutamyl)-peptide:amino-acid 5-glutamyltransferase (EC 2.3.2.2), encoded by UEY_RS07925. MetaNetX MNXR79647.
- L-cysteinylglycine + H2O → L-cysteine + Glycine in the cytosol. Alanyl Aminopeptidase (Cys-Gly) (EC 3.4.11.1, 3.4.11.2, 3.4.11.23, 3.4.13.-, 3.4.13.18), encoded by UEY_RS17340 or UEY_RS11405 or UEY_RS15460. Rhea 28786; KEGG R00899; MetaNetX MNXR95828.
- ATP + L-cysteine + L-glutamate → ADP + gamma-L-Glutamyl-L-cysteine + H+ + phosphate in the cytosol. Gamma-Glutamylcysteine Synthetase (EC 6.3.2.2), no gene assigned. Rhea 13288; KEGG R00894; MetaNetX MNXR100074.
- ATP + gamma-L-Glutamyl-L-cysteine + Glycine → ADP + Reduced glutathione + H+ + phosphate in the cytosol. Glutathione Synthetase (EC 6.3.2.3), no gene assigned. Rhea 13560; KEGG R00497; MetaNetX MNXR100450.
- L-cysteinylglycine + L-glutamate → Reduced glutathione + H2O in the cytosol. Gamma-glutamyltransferase (EC 2.3.2.2), encoded by UEY_RS07925. MetaNetX MNXR31648.

Genes: UEY_RS07925, UEY_RS17340, UEY_RS11405, UEY_RS15460